Phenylalanine metabolism in an organism or community that the file does not name
Subsystem of M_xanthus_model_V5_2 (BondonMickael/M_xanthus-E_coli-Predation), a genome-scale metabolic model of an organism or community that the file does not name. It holds 7 reactions and 28 genes.
The model file names no subsystems; reactions are grouped by the subsystem or pathway that their identifiers have in BiGG, VMH, KEGG or MetaCyc, so a group may be only a fragment of its pathway.

1. 2-phenylacetamide amidohydrolase (rxn01843_c), EC 3.5.1.4
   H2O + H+ + 2-Phenylacetamide <=> NH3 + PACT  (cytosol)
   Genes: MXAN_2064

2. acetaldehyde:NAD+ oxidoreductase (CoA-acetylating) (rxn00171_c), EC 1.2.1.10
   Acetaldehyde + CoA + NAD <=> Acetyl-CoA + H+ + NADH  (cytosol)
   Genes: MXAN_0456 and MXAN_7323 and MXAN_5629 and MXAN_2314 and MXAN_6791 and MXAN_2282 and MXAN_4266 and MXAN_2881

3. L-Phenylalanine,tetrahydrobiopterin:oxygen oxidoreductase (4-hydroxylating) [c] (rxn01315_c), EC 1.14.16.1
   O2 + L-Phenylalanine + Tetrahydrobiopterin => Dihydrobiopterin + H2O + L-Tyrosine  (cytosol)
   Genes: MXAN_5127

4. (S)-3-hydroxyacyl-CoA:NAD+ oxidoreductase (rxn04750_c), EC 1.1.1.157, 1.1.1.35
   (3S)-3-Hydroxyadipyl-CoA + NAD <=> H+ + NADH + 3-Oxoadipyl-CoA  (cytosol)
   Genes: MXAN_5371 and MXAN_5136 and MXAN_3800 and MXAN_6987

5. 3-(3-hydroxyphenyl)propanoate,NADH:oxygen oxidoreductase (2-hydroxylating) [c] (rxn04601_c), EC 1.14.13.127
   Dihydro-3-coumaric acid + H+ + NADH + O2 => 2,3-Dihydroxyphenylpropanoate + H2O + NAD  (cytosol)
   Genes: MXAN_3533 and MXAN_1594 and MXAN_7320

6. L-Phenylalanine:2-oxoglutarate aminotransferase (rxn00493_c), EC 2.6.1.5, 2.6.1.1, 2.6.1.9, 2.6.1.58, 2.6.1.57
   2-Oxoglutarate + L-Phenylalanine <=> L-Glutamate + Phenylpyruvate  (cytosol)
   Genes: (MXAN_3386 and MXAN_1407 and MXAN_1123 and MXAN_1746 and MXAN_0556 and MXAN_1600 and MXAN_0531 and MXAN_3751) or (MXAN_4038 and MXAN_4228)

7. Phenylpyruvate:oxygen oxidoreductase (hydroxylating,decarboxylating) (rxn00999_c), EC 1.13.11.27
   O2 + Phenylpyruvate => 2-Hydroxyphenylacetate + CO2  (cytosol)
   Genes: MXAN_2786